One subsystem of Path2Models BMID000000141471, a genome-scale metabolic model of Streptococcus pseudopneumoniae (strain IS7493): 9 reactions and 5 genes.
The model assigns no subsystems; reactions are grouped by the KEGG pathway of their KEGG reaction, so a group may be only a fragment of its pathway. Arrows are two-way because the pipeline did not curate directions.

reaction | equation | compartment | EC | gene rule | PMID
acetaldehyde:NAD+ oxidoreductase (CoA-acetylating) | H(+) + NADH(2-) + acetyl-CoA(4-) ⇌ CoA + acetaldehyde + NAD(+) | intracellular | 1.2.1.10 | adhE [SPPN_10360] or MetaCyc_GHLA_2057_MONOMER | -
(S)-3-hydroxyacyl-CoA:NAD+ oxidoreductase | H(+) + NADH(2-) + 3-oxoadipyl-CoA(5-) ⇌ 3-hydroxyadipyl-CoA + NAD(+) | intracellular | 1.1.1.157, 1.1.1.35 | - | -
Phenylethylalcohol:NAD+ oxidoreductase | H(+) + NADH(2-) + phenylacetaldehyde ⇌ 2-phenylethanol + NAD(+) | intracellular | 1.1.1.1, 1.1.1.90 | MetaCyc_GHLA_2057_MONOMER | -
2-oxepin-2(3H)-ylideneacetyl-CoA hydrolyase | H2O + oxepin-CoA ⇌ 3-oxo-5,6-dehydrosuberyl-CoA semialdehyde | intracellular | 3.7.1.16 | - | -
3-oxo-5,6-dehydrosuberyl-CoA semialdehyde:NADP+ oxidoreductase | H2O + 3-oxo-5,6-dehydrosuberyl-CoA semialdehyde + NADP(+) ⇌ 2 H(+) + 3-oxo-5,6-dehydrosuberyl-CoA + NADPH | intracellular | 1.17.1.7 | - | -
2-(1,2-epoxy-1,2-dihydrophenyl)acetyl-CoA isomerase | oxepin-CoA ⇌ 2-(1,2-epoxy-1,2-dihydrophenyl)acetyl-CoA | intracellular | 5.3.3.18 | MetaCyc_GHLA_521_MONOMER | -
phenylacetyl-CoA:oxygen oxidoreductase (1,2-epoxidizing) | H2O + 2-(1,2-epoxy-1,2-dihydrophenyl)acetyl-CoA + NADP(+) ⇌ H(+) + dioxygen + phenylacetyl-CoA(4-) + NADPH | intracellular | 1.14.13.149 | - | -
Phenylacetate:CoA ligase | diphosphate(3-) + AMP + phenylacetyl-CoA(4-) ⇌ CoA + ATP + phenylacetate | intracellular | 6.2.1.-, 6.2.1.30 | - | -
L-Phenylalanine:2-oxoglutarate aminotransferase | 2-oxoglutarate + L-phenylalanine ⇌ keto-phenylpyruvate + L-glutamate | intracellular | 2.6.1.1, 2.6.1.24, 2.6.1.42, 2.6.1.5, 2.6.1.57, 2.6.1.58, 2.6.1.60, 2.6.1.7, 2.6.1.9 | MetaCyc_GHLA_111_MONOMER or MetaCyc_GHLA_1498_MONOMER | -

Subsystem: Phenylalanine metabolism